octane oxidation in an organism or community that the file does not name
Subsystem of ecoli_k12_genome (kshitijtandon/fisabio-gapseq-workshop), a genome-scale metabolic model of an organism or community that the file does not name. It holds 58 reactions and 13 genes.

1. 2,5-dioxopentanoate:NADP+ 5-oxidoreductase (rxn00196_c0), EC 1.2.1.3, 1.1.1.70
   H2O + NADP + 2,5-Dioxopentanoate <=> 2 H+ + NADPH + 2-Oxoglutarate  (cytosol)
   Genes: NP_414846.1 or NP_415816.1 or NP_415903.4 or NP_415933.1 or NP_415961.1 or NP_416042.2 or NP_416260.1 or NP_417147.1 or NP_418045.4
   KEGG R00264; MetaNetX MNXR106443

2. Acetaldehyde:NAD+ oxidoreductase (rxn00506_c0), EC 1.2.1.5
   H2O + NAD + Acetaldehyde => 2 H+ + NADH + Acetate  (cytosol)
   Genes: NP_414846.1 or NP_415816.1 or NP_415903.4 or NP_415933.1 or NP_415961.1 or NP_416042.2 or NP_417147.1 or NP_418045.4
   KEGG R00710; MetaNetX MNXR95749

3. 3-aminopropanal:NAD+ oxidoreductase (rxn00653_c0), EC 1.2.1.5
   2 H+ + NADH + beta-Alanine <=> H2O + NAD + 3-Aminopropanal  (cytosol)
   Genes: NP_414846.1 or NP_415816.1 or NP_415903.4 or NP_415933.1 or NP_415961.1 or NP_416042.2 or NP_417147.1 or NP_418045.4
   KEGG R00904; MetaNetX MNXR95748

4. Butanoate:CoA ligase (AMP-forming) (rxn00873_c0), EC 6.2.1.2, 6.2.1.3
   ATP + CoA + Butyrate => PPi + H+ + AMP + Butyryl-CoA  (cytosol)
   Genes: NP_414579.4 or NP_416319.1
   KEGG R01176; MetaNetX MNXR106852

5. Palmitate:CoA ligase (AMP-forming) (rxn00947_c0), EC 6.2.1.2, 6.2.1.3
   ATP + CoA + Palmitate => PPi + H+ + AMP + Palmitoyl-CoA  (cytosol)
   Genes: NP_414579.4 or NP_416319.1
   KEGG R01280; MetaNetX MNXR99153

6. D-Glyceraldehyde:NAD+ oxidoreductase (rxn01286_c0), EC 1.2.1.3, 1.1.1.70
   H2O + NAD + D-Glyceraldehyde => 2 H+ + NADH + Glycerate  (cytosol)
   Genes: NP_414846.1 or NP_415816.1 or NP_415903.4 or NP_415933.1 or NP_415961.1 or NP_416042.2 or NP_417147.1 or NP_418045.4
   KEGG R01752; MetaNetX MNXR100310

7. 4-Aminobutyraldehyde:NAD+ oxidoreductase (rxn01459_c0), EC 1.2.1.3, 1.1.1.70
   H2O + NADP + 4-Aminobutanal => 2 H+ + NADPH + GABA  (cytosol)
   Genes: NP_414846.1 or NP_415816.1 or NP_415903.4 or NP_415933.1 or NP_415961.1 or NP_416042.2 or NP_417147.1 or NP_418045.4
   KEGG R01986; MetaNetX MNXR94991

8. 4-aminobutanal:NAD+ 1-oxidoreductase (rxn01851_c0), EC 1.2.1.19, 1.5.1.35
   H2O + NAD + 4-Aminobutanal => 2 H+ + NADH + GABA  (cytosol)
   Genes: NP_414846.1 or NP_415816.1 or NP_415903.4 or NP_415933.1 or NP_415961.1 or NP_416042.2 or NP_417147.1 or NP_418045.4
   KEGG R02549; MetaNetX MNXR95191

9. Indole-3-acetaldehyde:NAD+ oxidoreductase (rxn01937_c0), EC 1.2.1.3, 1.1.1.70
   H2O + NAD + Indoleacetaldehyde <=> 2 H+ + NADH + Indoleacetate  (cytosol)
   Genes: NP_414846.1 or NP_415816.1 or NP_415903.4 or NP_415933.1 or NP_415961.1 or NP_416042.2 or NP_417147.1 or NP_418045.4
   KEGG R02678; MetaNetX MNXR95744

10. 2-Propyn-1-al:NAD+ oxidoreductase (rxn02106_c0), EC 1.2.1.3, 1.1.1.70
   H2O + NAD + 2-Propyn-1-al <=> 2 H+ + NADH + Propynoate  (cytosol)
   Genes: NP_414846.1 or NP_415816.1 or NP_415903.4 or NP_415933.1 or NP_415961.1 or NP_416042.2 or NP_417147.1 or NP_418045.4
   KEGG R02940; MetaNetX MNXR107839

11. D-Glucuronolactone:NAD+ oxidoreductase (rxn02122_c0), EC 1.2.1.3, 1.1.1.70
   2 H2O + NAD + Glucurone => 3 H+ + NADH + D-Glucarate  (cytosol)
   Genes: NP_414846.1 or NP_415816.1 or NP_415903.4 or NP_415933.1 or NP_415961.1 or NP_416042.2 or NP_417147.1 or NP_418045.4
   KEGG R02957; MetaNetX MNXR95753

12. 4-Trimethylammoniobutanal:NAD+ 1-oxidoreductase (rxn02350_c0), EC 1.2.1.3, 1.1.1.70
   H2O + NAD + 4-Trimethylammoniobutanal <=> 2 H+ + NADH + gamma-butyrobetaine  (cytosol)
   Genes: NP_414846.1 or NP_415816.1 or NP_415903.4 or NP_415933.1 or NP_415961.1 or NP_416042.2 or NP_417147.1 or NP_418045.4
   KEGG R03283; MetaNetX MNXR108074

13. 3,4-Dihydroxyphenylacetaldehyde:NAD+ oxidoreductase (rxn02364_c0), EC 1.2.1.5
   H2O + NAD + Protocatechuatealdehyde <=> 2 H+ + NADH + Homoprotocatechuate  (cytosol)
   Genes: NP_414846.1 or NP_415816.1 or NP_415903.4 or NP_415933.1 or NP_415961.1 or NP_416042.2 or NP_417147.1 or NP_418045.4
   KEGG R03300; MetaNetX MNXR94831

14. (S)-Methylmalonate semialdehyde:NAD+ oxidoreductase (rxn02729_c0), EC 1.2.1.3, 1.1.1.70
   H2O + NAD + 3-Oxo-2-methylpropanoate <=> 2 H+ + NADH + Methylmalonate  (cytosol)
   Genes: NP_414846.1 or NP_415816.1 or NP_415903.4 or NP_415933.1 or NP_415961.1 or NP_416042.2 or NP_417147.1 or NP_418045.4

15. Imidazole acetaldehyde:NAD+ oxidoreductase (rxn02853_c0), EC 1.2.1.3, 1.1.1.70
   H2O + NAD + Imidazole acetaldehyde <=> 2 H+ + NADH + 4-Imidazoleacetate  (cytosol)
   Genes: NP_414846.1 or NP_415816.1 or NP_415903.4 or NP_415933.1 or NP_415961.1 or NP_416042.2 or NP_417147.1 or NP_418045.4
   KEGG R04065; MetaNetX MNXR95745

16. 3alpha,7alpha-Dihydroxy-5beta-cholestan-26-al:NAD+ oxidoreductase (rxn03106_c0), EC 1.2.1.3, 1.1.1.70
   H2O + NAD + 3alpha,7alpha-Dihydroxy-5beta-cholestan-26-al <=> 2 H+ + NADH + 3alpha,7alpha-Dihydroxy-5beta-cholestanate  (cytosol)
   Genes: NP_414846.1 or NP_415816.1 or NP_415903.4 or NP_415933.1 or NP_415961.1 or NP_416042.2 or NP_417147.1 or NP_418045.4
   KEGG R04506; MetaNetX MNXR108934

17. 3,4-Dihydroxymandelaldehyde:NAD+ oxidoreductase (rxn03335_c0), EC 1.2.1.5
   H2O + NAD + 3,4-Dihydroxymandelaldehyde <=> 2 H+ + NADH + Dihydroxymandelic acid  (cytosol)
   Genes: NP_414846.1 or NP_415816.1 or NP_415903.4 or NP_415933.1 or NP_415961.1 or NP_416042.2 or NP_417147.1 or NP_418045.4
   KEGG R04882; MetaNetX MNXR109188

18. 3-Methoxy-4-hydroxyphenylglycolaldehyde:NAD+ oxidoreductase (rxn03343_c0), EC 1.2.1.5
   H2O + NAD + 3-Methoxy-4-hydroxyphenylglycolaldehyde <=> 2 H+ + NADH + Vanillylmandelic acid  (cytosol)
   Genes: NP_414846.1 or NP_415816.1 or NP_415903.4 or NP_415933.1 or NP_415961.1 or NP_416042.2 or NP_417147.1 or NP_418045.4
   KEGG R04891; MetaNetX MNXR109196

19. 5-Hydroxyindoleacetaldehyde:NAD+ oxidoreductase (rxn03354_c0), EC 1.2.1.3, 1.1.1.70
   H2O + NAD + 5-Hydroxyindoleacetaldehyde <=> 2 H+ + NADH + 5-Hydroxyindoleacetate  (cytosol)
   Genes: NP_414846.1 or NP_415816.1 or NP_415903.4 or NP_415933.1 or NP_415961.1 or NP_416042.2 or NP_417147.1 or NP_418045.4
   KEGG R04903; MetaNetX MNXR109205

20. N4-Acetylaminobutanal:NAD+ oxidoreductase (rxn03423_c0), EC 1.2.1.3, 1.1.1.70
   H2O + NAD + N4-Acetylaminobutanal <=> 2 H+ + NADH + 4-Acetamidobutanoate  (cytosol)
   Genes: NP_414846.1 or NP_415816.1 or NP_415903.4 or NP_415933.1 or NP_415961.1 or NP_416042.2 or NP_417147.1 or NP_418045.4
   KEGG R05050; MetaNetX MNXR101805

21. Chloroacetaldehyde:NAD+ oxidoreductase (rxn03598_c0), EC 1.2.1.3, 1.1.1.70
   H2O + NAD + 2-Chloroethanal <=> 2 H+ + NADH + Chloroacetic acid  (cytosol)
   Genes: NP_414846.1 or NP_415816.1 or NP_415903.4 or NP_415933.1 or NP_415961.1 or NP_416042.2 or NP_417147.1 or NP_418045.4
   KEGG R05286; MetaNetX MNXR109457

22. Aldehyde:NAD+ oxidoreductase (rxn04234_c0), EC 1.2.1.3, 1.1.1.70
   H2O + NAD + Perillaldehyde <=> 2 H+ + NADH + Perillic acid  (cytosol)
   Genes: NP_414846.1 or NP_415816.1 or NP_415903.4 or NP_415933.1 or NP_415961.1 or NP_416042.2 or NP_417147.1 or NP_418045.4
   KEGG R06366; MetaNetX MNXR110183

23. FACOAL140(ISO) (rxn05247_c0), EC 6.2.1.2, 6.2.1.3
   ATP + CoA + fa1 => PPi + AMP + fa1coa  (cytosol)
   Genes: NP_414579.4 or NP_416319.1

24. FACOAL150(anteiso) (rxn05248_c0), EC 6.2.1.2, 6.2.1.3
   ATP + CoA + fa4 => PPi + AMP + fa4coa  (cytosol)
   Genes: NP_414579.4 or NP_416319.1

25. FACOAL150(ISO) (rxn05249_c0), EC 6.2.1.2, 6.2.1.3
   ATP + CoA + fa3 => PPi + AMP + fa3coa  (cytosol)
   Genes: NP_414579.4 or NP_416319.1

26. FACOAL160(ISO) (rxn05250_c0), EC 6.2.1.2, 6.2.1.3
   ATP + CoA + fa6 => PPi + AMP + fa6coa  (cytosol)
   Genes: NP_414579.4 or NP_416319.1

27. FACOAL170(anteiso) (rxn05251_c0), EC 6.2.1.2, 6.2.1.3
   ATP + CoA + fa12 => PPi + AMP + fa12coa  (cytosol)
   Genes: NP_414579.4 or NP_416319.1

28. FACOAL170(ISO) (rxn05252_c0), EC 6.2.1.2, 6.2.1.3
   ATP + CoA + fa11 => PPi + AMP + fa11coa  (cytosol)
   Genes: NP_414579.4 or NP_416319.1

29. acyl-coenzyme A ligase (rxn05736_c0), EC 6.2.1.2, 6.2.1.3
   ATP + CoA + Myristic acid => PPi + H+ + AMP + Myristoyl-CoA  (cytosol)
   Genes: NP_414579.4 or NP_416319.1

30. Rubredoxin:NAD+ oxidoreductase (rxn06071_c0), EC 1.18.1.1, 1.6.7.2
   H+ + NAD + 2 Reduced rubredoxin <=> NADH + 2 Oxidized rubredoxin  (cytosol)
   Genes: NP_417037.1 or NP_417191.1

31. fatty-acid-CoA ligase (decanoate transport via vectoral Co-A coupling) (rxn08448_c0), EC 6.2.1.2, 6.2.1.3
   ATP [cytosol] + CoA [cytosol] + H+ [extracellular space] + Decanoate [extracellular space] => PPi [cytosol] + 2 H+ [cytosol] + AMP [cytosol] + Decanoyl-CoA [cytosol]
   Genes: NP_414579.4 or NP_416319.1

32. fatty-acid-CoA ligase (dodecanoate transport via vectoral Co-A coupling) (rxn08449_c0), EC 6.2.1.2, 6.2.1.3
   ATP [cytosol] + CoA [cytosol] + H+ [extracellular space] + ddca [extracellular space] => PPi [cytosol] + 2 H+ [cytosol] + AMP [cytosol] + Lauroyl-CoA [cytosol]
   Genes: NP_414579.4 or NP_416319.1

33. fatty-acid-CoA ligase (tetradecanoate transport via vectoral Co-A coupling) (rxn08450_c0), EC 6.2.1.2, 6.2.1.3
   ATP [cytosol] + CoA [cytosol] + H+ [extracellular space] + Myristic acid [extracellular space] => PPi [cytosol] + 2 H+ [cytosol] + AMP [cytosol] + Myristoyl-CoA [cytosol]
   Genes: NP_414579.4 or NP_416319.1

34. fatty-acid-CoA ligase (tetradecenoate transport via vectoral Co-A coupling) (rxn08451_c0), EC 6.2.1.2, 6.2.1.3
   ATP [cytosol] + CoA [cytosol] + H+ [extracellular space] + tetradecenoate [extracellular space] => PPi [cytosol] + H+ [cytosol] + AMP [cytosol] + Tetradecenoyl-CoA [cytosol]
   Genes: NP_414579.4 or NP_416319.1

35. fatty-acid-CoA ligase (hexadecanoate transport via vectoral Co-A coupling) (rxn08452_c0), EC 6.2.1.2, 6.2.1.3
   ATP [cytosol] + CoA [cytosol] + H+ [extracellular space] + Palmitate [extracellular space] => PPi [cytosol] + 2 H+ [cytosol] + AMP [cytosol] + Palmitoyl-CoA [cytosol]
   Genes: NP_414579.4 or NP_416319.1

36. fatty-acid-CoA ligase (hexadecenoate transport via vectoral Co-A coupling) (rxn08453_c0), EC 6.2.1.2, 6.2.1.3
   ATP [cytosol] + CoA [cytosol] + H+ [extracellular space] + hexadecenoate [extracellular space] => PPi [cytosol] + H+ [cytosol] + AMP [cytosol] + Hexadecenoyl-CoA [cytosol]
   Genes: NP_414579.4 or NP_416319.1

37. fatty-acid-CoA ligase (octadecanoate transport via vectoral Co-A coupling) (rxn08454_c0), EC 6.2.1.2, 6.2.1.3
   ATP [cytosol] + CoA [cytosol] + H+ [extracellular space] + ocdca [extracellular space] => PPi [cytosol] + 2 H+ [cytosol] + AMP [cytosol] + strcoa [cytosol]
   Genes: NP_414579.4 or NP_416319.1

38. fatty-acid-CoA ligase (octadecenoate transport via vectoral Co-A coupling) (rxn08455_c0), EC 6.2.1.2, 6.2.1.3
   ATP [cytosol] + CoA [cytosol] + H+ [extracellular space] + octadecenoate [extracellular space] => PPi [cytosol] + H+ [cytosol] + AMP [cytosol] + Octadecenoyl-CoA [cytosol]
   Genes: NP_414579.4 or NP_416319.1

39. fatty-acid-CoA ligase (hexanoate transport via vectoral Co-A coupling) (rxn08456_c0), EC 6.2.1.2, 6.2.1.3
   ATP [cytosol] + CoA [cytosol] + H+ [extracellular space] + Hexanoate [extracellular space] => PPi [cytosol] + 2 H+ [cytosol] + AMP [cytosol] + Hexanoyl-CoA [cytosol]
   Genes: NP_414579.4 or NP_416319.1

40. fatty-acid-CoA ligase (octanoate transport via vectoral Co-A coupling) (rxn08457_c0), EC 6.2.1.2, 6.2.1.3
   ATP [cytosol] + CoA [cytosol] + H+ [extracellular space] + octanoate [extracellular space] => PPi [cytosol] + 2 H+ [cytosol] + AMP [cytosol] + Octanoyl-CoA [cytosol]
   Genes: NP_414579.4 or NP_416319.1

41. fatty-acid--CoA ligase (octadecynoate) (rxn09447_c0), EC 6.2.1.2, 6.2.1.3
   ATP + CoA + octadecynoate => PPi + AMP + Octadecynoyl-CoA  (cytosol)
   Genes: NP_414579.4 or NP_416319.1

42. acyl-coenzyme A ligase (rxn09449_c0), EC 6.2.1.2, 6.2.1.3
   ATP + CoA + ocdca => PPi + H+ + AMP + strcoa  (cytosol)
   Genes: NP_414579.4 or NP_416319.1
   MetaNetX MNXR99164

43. acyl-coenzyme A ligase (rxn09452_c0), EC 6.2.1.2, 6.2.1.3
   ATP + CoA + ddca => PPi + H+ + AMP + Lauroyl-CoA  (cytosol)
   Genes: NP_414579.4 or NP_416319.1
   MetaNetX MNXR120051

44. fatty-acid--CoA ligase (decanoate), peroxisomal (rxn09453_c0), EC 6.2.1.2, 6.2.1.3
   ATP + CoA + Decanoate => PPi + H+ + AMP + Decanoyl-CoA  (cytosol)
   Genes: NP_414579.4 or NP_416319.1
   MetaNetX MNXR118203

45. 1-octanal dehydrogenase (NAD+) (rxn09975_c0), EC 1.2.1.3, 1.1.1.70
   H2O + NAD + octanal <=> 2 H+ + NADH + octanoate  (cytosol)
   Genes: NP_414846.1 or NP_415816.1 or NP_415903.4 or NP_415933.1 or NP_415961.1 or NP_416042.2 or NP_417147.1 or NP_418045.4
   MetaNetX MNXR95760

46. octanoyl-CoA ligase (rxn09444_c0), EC 6.2.1.2, 6.2.1.3
   ATP + CoA + octanoate => PPi + H+ + AMP + Octanoyl-CoA  (cytosol)
   Genes: NP_414579.4 or NP_416319.1
   MetaNetX MNXR99205

47. fatty aldehyde dehydrogenase (rxn19124_c0), EC 1.2.1.3, 1.1.1.70
   H2O + NAD + 1-Octanal <=> 2 H+ + NADH + octanoate  (cytosol)
   Genes: NP_414846.1 or NP_415816.1 or NP_415903.4 or NP_415933.1 or NP_415961.1 or NP_416042.2 or NP_417147.1 or NP_418045.4

48. fatty-acid--CoA ligase (Iso-C16:1) (rxn10019_c0), EC 6.2.1.2, 6.2.1.3
   ATP + CoA + Fatty acid (Iso-C16:1) <=> PPi + H+ + AMP + Iso-C16:1 CoA  (cytosol)
   Genes: NP_414579.4 or NP_416319.1

49. fatty-acid--CoA ligase (anteiso-C17:1) (rxn10020_c0), EC 6.2.1.2, 6.2.1.3
   ATP + CoA + Fatty acid (Anteiso-C17:1) <=> PPi + H+ + AMP + Anteiso-C17:1 CoA  (cytosol)
   Genes: NP_414579.4 or NP_416319.1

50. fatty-acid--CoA ligase (Iso-C17:1) (rxn10021_c0), EC 6.2.1.2, 6.2.1.3
   ATP + CoA + Fatty acid (Iso-C17:1) <=> PPi + H+ + AMP + Iso-C17:1 CoA  (cytosol)
   Genes: NP_414579.4 or NP_416319.1

51. fatty-acid--CoA ligase (Iso-C14:0) (rxn10404_c0), EC 6.2.1.2, 6.2.1.3
   ATP + CoA + fa1 => PPi + AMP + Iso-C14:0 CoA  (cytosol)
   Genes: NP_414579.4 or NP_416319.1

52. fatty-acid--CoA ligase (anteiso-C15:0) (rxn10405_c0), EC 6.2.1.2, 6.2.1.3
   ATP + CoA + fa4 => PPi + AMP + Anteiso-C15:0 CoA  (cytosol)
   Genes: NP_414579.4 or NP_416319.1

53. fatty-acid--CoA ligase (Iso-C15:0) (rxn10406_c0), EC 6.2.1.2, 6.2.1.3
   ATP + CoA + fa3 => PPi + AMP + Iso-C15:0 CoA  (cytosol)
   Genes: NP_414579.4 or NP_416319.1

54. fatty-acid--CoA ligase (Iso-C16:0) (rxn10407_c0), EC 6.2.1.2, 6.2.1.3
   ATP + CoA + fa6 => PPi + AMP + Iso-C16:0 CoA  (cytosol)
   Genes: NP_414579.4 or NP_416319.1

55. fatty-acid--CoA ligase (Iso-C17:0) (rxn10409_c0), EC 6.2.1.2, 6.2.1.3
   ATP + CoA + fa11 => PPi + AMP + Iso-C17:0 CoA  (cytosol)
   Genes: NP_414579.4 or NP_416319.1

56. acyl coa transferase (c18:1(c9)) (rxn12282_c0), EC 6.2.1.2, 6.2.1.3
   ATP + CoA + Oleate => PPi + H+ + AMP + cis-octadec-9-enoyl-coa  (cytosol)
   Genes: NP_414579.4 or NP_416319.1
   MetaNetX MNXR122919

57. glyceraldehyde-3-phosphate dehydrogenase [NAD] (rxn23850_c0), EC 1.2.1.3, 1.1.1.70
   H2O + NAD + Glyceraldehyde3-phosphate => 2 H+ + NADH + 3-Phosphoglycerate  (cytosol)
   Genes: NP_414846.1 or NP_415816.1 or NP_415903.4 or NP_415933.1 or NP_415961.1 or NP_416042.2 or NP_417147.1 or NP_418045.4

58. 3-Butyn-1-al:NAD+ oxidoreductase (rxn33160_c0), EC 1.2.1.3, 1.1.1.70
   H2O + NAD + 3-Butyn-1-al <=> 2 H+ + NADH + 3-Butynoate  (cytosol)
   Genes: NP_414846.1 or NP_415816.1 or NP_415903.4 or NP_415933.1 or NP_415961.1 or NP_416042.2 or NP_417147.1 or NP_418045.4